Path2Models BMID000000140674: Propanoate metabolism
Organism: Methanospirillum hungatei JF-1 (strain ATCC 27890 / DSM 864 / NBRC 100397 / JF-1)
6 reactions and 14 genes.
The model assigns no subsystems; reactions are grouped by the KEGG pathway of their KEGG reaction, so a group may be only a fragment of its pathway. Arrows are two-way because the pipeline did not curate directions.

- CoA + acetoacetyl-CoA(4-) <=> 2 acetyl-CoA(4-) in the intracellular. Acetyl-CoA:acetyl-CoA C-acetyltransferase (EC 2.3.1.16, 2.3.1.9), encoded by MHUN_RS00780.
- H(+) + AMP + propionyl-CoA(4-) <=> CoA + propanoyl-AMP(1-) in the intracellular. Propionyladenylate:CoA propionyltransferase (EC 6.2.1.1, 6.2.1.17), encoded by acs or acs or MHUN_RS03105 or acs or MHUN_RS12455.
- H(+) + ATP + propionate <=> diphosphate(3-) + propanoyl-AMP(1-) in the intracellular. ATP:propanoate adenylyltransferase (EC 2.8.3.1, 6.2.1.1, 6.2.1.17), encoded by acs or acs or MHUN_RS03105 or acs or MHUN_RS12455.
- 2 H(+) + CO(2) + 2 reduced ferredoxin + propionyl-CoA(4-) <=> CoA + 2-oxobutanoate + 2 oxidized ferredoxin in the intracellular. 2-oxobutanoate:ferredoxin 2-oxidoreductase (CoA-propanoylating) (EC 1.2.7.1, 1.2.7.2), encoded by MHUN_RS02340 or MHUN_RS02345 or MHUN_RS02350 or MHUN_RS02355 or MHUN_RS19240 or MHUN_RS12465 or porA or MHUN_RS12475.
- ADP + phosphate + succinyl-CoA(5-) <=> CoA + succinate(2-) + ATP in the intracellular. Succinate:CoA ligase (ADP-forming) (EC 6.2.1.4, 6.2.1.5), encoded by MHUN_RS00510 or sucD.
- H(+) + CoA + succinate(2-) + GTP <=> GDP(2-) + phosphate + succinyl-CoA(5-) in the intracellular. Succinate:CoA ligase (GDP-forming) (EC 6.2.1.4), encoded by MHUN_RS00510 or sucD.

Genes: MHUN_RS00510, sucD, MHUN_RS00780, acs, MHUN_RS03105, MHUN_RS12455, MHUN_RS02340, MHUN_RS02345, MHUN_RS02350, MHUN_RS02355, MHUN_RS19240, MHUN_RS12465, porA, MHUN_RS12475